Cardiolipin Biosynthesis CL(8:0/i-15:0/i-20:0/24:0) (SMP0562609)

Organism: Bos taurus
Category: Metabolite Pathway / Metabolic
Propagated by homology from SMP0395857

Description
Cardiolipin (CL) is an important component of the inner mitochondrial membrane where it constitutes about 20% of the total lipid composition. It is essential for the optimal function of numerous enzymes that are involved in mitochondrial energy metabolism (Wikipedia). Cardiolipin biosynthesis occurs mainly in the mitochondria, but there also exists an alternative synthesis route for CDP-diacylglycerol that takes place in the endoplasmic reticulum. This second route may supplement this pathway. All membrane-localized enzymes are coloured dark green in the image. First, dihydroxyacetone phosphate (or glycerone phosphate) from glycolysis is used by the cytosolic enzyme glycerol-3-phosphate dehydrogenase [NAD(+)] to synthesize sn-glycerol 3-phosphate. Second, the mitochondrial outer membrane enzyme glycerol-3-phosphate acyltransferase esterifies an acyl-group to the sn-1 position of sn-glycerol 3-phosphate to form 1-acyl-sn-glycerol 3-phosphate (lysophosphatidic acid or LPA). Third, the enzyme 1-acyl-sn-glycerol-3-phosphate acyltransferase converts LPA into phosphatidic acid (PA or 1,2-diacyl-sn-glycerol 3-phosphate) by esterifying an acyl-group to the sn-2 position of the glycerol backbone. PA is then transferred to the inner mitochondrial membrane to continue cardiolipin synthesis. Fourth, magnesium-dependent phosphatidate cytidylyltransferase catalyzes the conversion of PA into CDP-diacylglycerol. Fifth, CDP-diacylglycerol--glycerol-3-phosphate 3-phosphatidyltransferase synthesizes phosphatidylglycerophosphate (PGP). Sixth, phosphatidylglycerophosphatase and protein-tyrosine phosphatase dephosphorylates PGP to form phosphatidylglycerol (PG). Last, cardiolipin synthase catalyzes the synthesis of cardiolipin by transferring a phosphatidyl group from a second CDP-diacylglycerol to PG. It requires a divalent metal cation cofactor.

Reactions among these elements
1. Dihydroxyacetone phosphate + NADH => Glycerol 3-phosphate + NAD; enzyme: Glycerol-3-phosphate dehydrogenase [NAD(+)], cytoplasmic (GPD1)
2. Octanoyl-CoA + Glycerol 3-phosphate => Coenzyme A + LysoPA(8:0/0:0); enzyme: Glycerol-3-phosphate acyltransferase (GNPAT)
3. LysoPA(8:0/0:0) + Isopentadecanoyl-CoA => Coenzyme A + PA(8:0/i-15:0); enzyme: 1-Acyl-sn-glycerol-3-phosphate acyltransferase epsilon

Proteins
Glycerol-3-phosphate dehydrogenase [NAD(+)], cytoplasmic (GPD1, Q5EA88); Glycerol-3-phosphate dehydrogenase [NAD(+)], cytoplasmic (GPD1, Q2HJE6); Phosphatidate cytidylyltransferase 2 (CDS2, A0JNC1); CDP-diacylglycerol--glycerol-3-phosphate 3-phosphatidyltransferase, mitochondrial (PGS1, Q2KJ28); Glycerol-3-phosphate acyltransferase; 1-Acyl-sn-glycerol-3-phosphate acyltransferase epsilon; Phosphatidylglycerophosphatase and protein-tyrosine phosphatase 1; Cardiolipin synthase

Genes in the diagram
GPAM, AGPAT4, PTPMT1, CRLS1

Metabolites
Coenzyme A; Cytidine monophosphate; Cytidine triphosphate; Dihydroxyacetone phosphate; Glycerol 3-phosphate; Hydrogen Ion; Isopentadecanoyl-CoA; LysoPA(8:0/0:0); NAD; NADH; Octanoyl-CoA; PA(8:0/i-15:0); PG(16:0/16:0); Phosphate; Pyrophosphate; Water

References
PMID 16305752, PMID 16276094, PMID 19393038